Organism: Homo sapiens
Category: Metabolite Pathway / Metabolic

## Summary
A triglyceride (TG, triacylglycerol, TAG, or triacylglyceride) is an ester derived from glycerol and three fatty acids. Triglycerides are the main constituents of body fat in humans and other animals, as well as vegetable fat. They are also present in the blood to enable the bidirectional transference of adipose fat and blood glucose from the liver, and are a major component of human skin oils. (Wikipedia) De novo biosynthesis of triglycerides is also known as the phosphatidic acid pathway, and it is mainly associated with the liver and adipose tissue. All membrane-localized enzymes are coloured dark green in the image. First, dihydroxyacetone phosphate (or glycerone phosphate) from glycolysis is used by the cytosolic enzyme glycerol-3-phosphate dehydrogenase [NAD(+)] to synthesize sn-glycerol 3-phosphate. Second, the mitochondrial outer membrane enzyme glycerol-3-phosphate acyltransferase esterifies an acyl-group to the sn-1 position of sn-glycerol 3-phosphate to form 1-acyl-sn-glycerol 3-phosphate (lysophosphatidic acid or LPA). The next three steps are localized to the endoplasmic reticulum membrane. The enzyme 1-acyl-sn-glycerol-3-phosphate acyltransferase converts LPA into phosphatidic acid (1,2-diacyl-sn-glycerol 3-phosphate) by esterifying an acyl-group to the sn-2 position of the glycerol backbone. Next, magnesium-dependent phosphatidate phosphatase catalyzes the conversion of phosphatidic acid into diacylglycerol. Last, the enzyme diacylglycerol O-acyltransferase synthesizes triacylglycerol from diacylglycerol and a fatty acyl-CoA.

## Steps
1. NADH + Dihydroxyacetone phosphate + Hydrogen Ion => NAD + Glycerol 3-phosphate; catalyst: Glycerol-3-phosphate dehydrogenase [NAD(+)], cytoplasmic (GPD1)
2. Decanoyl-CoA + Glycerol 3-phosphate => Coenzyme A + LPA(10:0/0:0); catalyst: Glycerol-3-phosphate acyltransferase 1, mitochondrial (GPAM)
3. LPA(10:0/0:0) + Isotridecanoyl-CoA => Coenzyme A + PA(10:0/i-13:0); catalyst: 1-acyl-sn-glycerol-3-phosphate acyltransferase alpha (AGPAT1)
4. Water + PA(10:0/i-13:0) => DG(10:0/i-13:0/0:0) + Phosphate; catalyst: Phosphatidate phosphatase LPIN1 (LPIN1)
5. DG(10:0/i-13:0/0:0) + Lauroyl-CoA => Coenzyme A + TG(10:0/i-13:0/12:0); catalyst: Diacylglycerol O-acyltransferase 1 (DGAT1)

## Linked pathways
Glycolysis via Dihydroxyacetone phosphate

## Proteins
Glycerol-3-phosphate acyltransferase 1, mitochondrial (GPAM, Q9HCL2); Glycerol-3-phosphate dehydrogenase [NAD(+)], cytoplasmic (GPD1, P21695); 1-acyl-sn-glycerol-3-phosphate acyltransferase alpha (AGPAT1, Q99943); Diacylglycerol O-acyltransferase 1 (DGAT1, O75907); Phosphatidate phosphatase LPIN1 (LPIN1, Q14693)

## Metabolites
Coenzyme A; DG(10:0/i-13:0/0:0); Decanoyl-CoA; Dihydroxyacetone phosphate; Glycerol 3-phosphate; Hydrogen Ion; Isotridecanoyl-CoA; LPA(10:0/0:0); Lauroyl-CoA; NAD; NADH; PA(10:0/i-13:0); Phosphate; TG(10:0/i-13:0/12:0); Water

## References
PMID 18238778, PMID 21873652, PMID 16214399, PMID 8944226, PMID 24549054, PMID 7772607, PMID 14702039, PMID 17974005

Pathway: De Novo Triacylglycerol Biosynthesis TG(10:0/i-13:0/12:0) (SMP0032091, PW032990)